AGORA2 Staphylococcus epidermidis NIHLM057: Glycolysis/gluconeogenesis
Organism: Staphylococcus epidermidis NIHLM057
31 reactions and 56 genes.

reaction | equation | compartment | EC | gene rule | PMID
ALCD2x: alcohol dehydrogenase (ethanol) | Ethanol + Nicotinamide adenine dinucleotide <-> Acetaldehyde + proton + Nicotinamide adenine dinucleotide - reduced | cytosol | 1.1.1.1, 1.1.1.71 | (HMPREF9989_RS00600 or HMPREF9989_RS10650 or WP_002474903.1 or WP_002458223.1) or (WP_002458223.1 or WP_002474903.1 or HMPREF9989_RS10650 or HMPREF9989_RS00600) | -
ALDD2x: Aldehyde Dehydrogenase (Acetaldehyde, NAD) | Acetaldehyde + Water + Nicotinamide adenine dinucleotide -> Acetate + 2 proton + Nicotinamide adenine dinucleotide - reduced | cytosol | 1.2.1.3, 1.2.1.5 | WP_002475465.1 or WP_002496329.1 or HMPREF9989_RS09670 or WP_002497020.1 or WP_002447113.1 or HMPREF9989_RS10165 | -
ACS: Acetyl Coenzyme A Synthetase | Acetate + ATP + Coenzyme A -> Acetyl-CoA + AMP + Diphosphate | cytosol | 6.2.1.1 | - | -
PDHbr: pyruvate dehydrogenase (dihydrolipoamide) reversible | S-Acetyldihydrolipoamide + Coenzyme A <-> Acetyl-CoA + dihydrolipoamide | cytosol | 2.3.1.12 | HMPREF9989_RS04240 or HMPREF9989_RS05415 | -
PDHc: pyruvate dehydrogenase (dihydrolipoamide dehydrogenase) | dihydrolipoamide + Nicotinamide adenine dinucleotide -> proton + lipoamide + Nicotinamide adenine dinucleotide - reduced | cytosol | 1.8.1.4 | HMPREF9989_RS07940 or WP_002497133.1 or HMPREF9989_RS04235 or HMPREF9989_RS05400 or HMPREF9989_RS11030 | -
THMPPC: Thiamin diphosphate carboxylase | Acetaldehyde + Thiamine diphosphate <-> Hydroxy ethyl Thiamin diphosphate | cytosol | - | (HMPREF9989_RS05735 or WP_002496635.1) or (WP_002496635.1 or HMPREF9989_RS05735) | -
ALDD8x: aldehyde dehydrogenase D glyceraldehyde NAD | D-Glyceraldehyde + Water + Nicotinamide adenine dinucleotide -> D-glycerate + 2 proton + Nicotinamide adenine dinucleotide - reduced | cytosol | - | WP_002475465.1 or WP_002496329.1 or WP_002497020.1 or HMPREF9989_RS09670 or WP_002447113.1 or HMPREF9989_RS10165 | -
ENO: Enolase | D-Glycerate 2-phosphate <-> Water + Phosphoenolpyruvate | cytosol | 4.2.1.11 | 979205.3.64_3.peg | -
PYK: Pyruvate Kinase | ADP + proton + Phosphoenolpyruvate -> ATP + Pyruvate | cytosol | 2.7.1.40 | 979205.3.1345_36.peg | -
LDH_L: L-Lactate Dehydrogenase | L-lactate + Nicotinamide adenine dinucleotide <-> proton + Nicotinamide adenine dinucleotide - reduced + Pyruvate | cytosol | 1.1.1.27 | (HMPREF9989_RS06225 or WP_002490664.1) or (HMPREF9989_RS06225 or WP_002490664.1) | -
PPDK: Pyruvate,phosphate dikinase. | ATP + hydrogenphosphate + Pyruvate -> AMP + proton + Phosphoenolpyruvate + Diphosphate | cytosol | 2.7.9.1 | HMPREF9989_RS06165 or WP_002496699.1 | -
FRUK: fructose-1-phosphate kinase | ATP + D-Fructose 1-phosphate -> ADP + D-Fructose 1,6-bisphosphate + proton | cytosol | 2.7.1.56 | (WP_002496168.1 or HMPREF9989_RS00755) and (HMPREF9989_RS00050 or WP_002447344.1) | -
FBA: Fructose-Bisphosphate Aldolase | D-Fructose 1,6-bisphosphate <-> Dihydroxyacetone phosphate + Glyceraldehyde 3-phosphate | cytosol | 4.1.2.13 | 979205.3.1220_4.peg or 979205.3.1912_5.peg | -
TPI: Triose-Phosphate Isomerase | Dihydroxyacetone phosphate <-> Glyceraldehyde 3-phosphate | cytosol | 5.3.1.1 | 979205.3.66_45.peg | -
GAPD: Glyceraldehyde-3-Phosphate Dehydrogenase | Glyceraldehyde 3-phosphate + Nicotinamide adenine dinucleotide + hydrogenphosphate <-> 3-Phospho-D-glyceroyl phosphate + proton + Nicotinamide adenine dinucleotide - reduced | cytosol | 1.2.1.12, 1.2.1.59 | 979205.3.68_11.peg | -
ACYP: Acylphosphatase | 3-Phospho-D-glyceroyl phosphate + Water -> 3-Phospho-D-glycerate + proton + hydrogenphosphate | cytosol | 3.6.1.7 | HMPREF9989_RS07460 | -
PGK: Phosphoglycerate Kinase | 3-Phospho-D-glycerate + ATP <-> 3-Phospho-D-glyceroyl phosphate + ADP | cytosol | 2.7.2.3 | 979205.3.67_30.peg | -
DPGM: Diphosphoglyceromutase | 3-Phospho-D-glyceroyl phosphate <-> 2,3-bisphosphonato-D-glycerate(5-) + proton | cytosol | 5.4.2.4 | HMPREF9989_RS02255 | -
GAPD_NADP: D-Glyceraldehyde-3-phosphate:NADP+ oxidoreductase(phosphorylating) | Glyceraldehyde 3-phosphate + Nicotinamide adenine dinucleotide phosphate + hydrogenphosphate <-> 3-Phospho-D-glyceroyl phosphate + proton + Nicotinamide adenine dinucleotide phosphate - reduced | cytosol | 1.2.1.13, 1.2.1.59 | 979205.3.1334_15.peg or 979205.3.2002_12.peg | -
PGM: Phosphoglycerate Mutase | D-Glycerate 2-phosphate <-> 3-Phospho-D-glycerate | cytosol | 5.4.2.1, 5.4.2.11, 5.4.2.12 | 979205.3.396_33.peg or 979205.3.65_34.peg | -
FBP: Fructose-Bisphosphatase | D-Fructose 1,6-bisphosphate + Water -> D-Fructose 6-phosphate + hydrogenphosphate | cytosol | 3.1.3.11 | 979205.3.462_9.peg | -
G6PI3: beta-D-Glucose 6-phosphate ketol-isomerase | beta-D-glucose 6-phosphate <-> D-Fructose 6-phosphate | cytosol | 5.3.1.9 | WP_002446052.1 or HMPREF9989_RS04830 | -
PFK: Phosphofructokinase | ATP + D-Fructose 6-phosphate -> ADP + D-Fructose 1,6-bisphosphate + proton | cytosol | 2.7.1.11 | 979205.3.1346_22.peg | -
PGI: Glucose-6-Phosphate Isomerase | D-Glucose 6-phosphate <-> D-Fructose 6-phosphate | cytosol | 5.3.1.9 | 979205.3.936_27.peg | -
GALM1r: aldose 1-epimerase (glucose), reversible | beta D-glucose <-> D-glucose | cytosol | 5.1.3.3 | HMPREF9989_RS01680 | -
HEX1: Hexokinase (D-Glucose:ATP) | ATP + D-glucose -> ADP + D-Glucose 6-phosphate + proton | cytosol | 2.7.1.1, 2.7.1.2 | WP_002496885.1 or HMPREF9989_RS08100 | -
G6PI: alpha-D-Glucose 6-phosphate ketol-isomerase | D-Glucose 6-phosphate <-> beta-D-glucose 6-phosphate | cytosol | 5.3.1.9 | WP_002446052.1 or HMPREF9989_RS04830 | -
PGMT: Phosphoglucomutase | D-Glucose 1-phosphate <-> D-Glucose 6-phosphate | cytosol | 5.4.2.2, 5.4.2.5, 5.4.2.8 | WP_002496315.1 | -
HEXb: ATPD-glucose 6-phosphotransferase | ATP + beta D-glucose -> ADP + beta-D-glucose 6-phosphate + proton | cytosol | 2.7.1.1 | HMPREF9989_RS08100 or WP_002496885.1 | -
PEHL: 3-Phospho-D-erythronate hydro-lyase | 3-Phospho-D-erythronate <-> Water + Phosphoenol-4-deoxy-3-tetrulosonate | cytosol | - | WP_002496812.1 or HMPREF9989_RS07220 | -
PFK_2: Phosphofructokinase | ATP + D-Tagatose 6-phosphate -> ADP + proton + D-Tagatose 1,6-biphosphate | cytosol | 2.7.1.11 | ((HMPREF9989_RS00755 or WP_002496168.1) and (HMPREF9989_RS00050 or WP_002447344.1)) or HMPREF9989_RS06810 or (HMPREF9989_RS09155 or WP_002456016.1 or HMPREF9989_RS09150) or WP_002458672.1 | -

Genes: HMPREF9989_RS07460, HMPREF9989_RS00600, HMPREF9989_RS10650, WP_002474903.1, WP_002458223.1, WP_002475465.1, WP_002496329.1, HMPREF9989_RS09670, WP_002497020.1, WP_002447113.1, HMPREF9989_RS10165, HMPREF9989_RS02255, 979205.3.64_3.peg, 979205.3.1220_4.peg, 979205.3.1912_5.peg, 979205.3.462_9.peg, WP_002496168.1, HMPREF9989_RS00755, HMPREF9989_RS00050, WP_002447344.1, WP_002446052.1, HMPREF9989_RS04830, HMPREF9989_RS01680, 979205.3.68_11.peg, 979205.3.1334_15.peg, 979205.3.2002_12.peg, WP_002496885.1, HMPREF9989_RS08100, HMPREF9989_RS06225, WP_002490664.1, HMPREF9989_RS04240, HMPREF9989_RS05415, HMPREF9989_RS07940, WP_002497133.1, HMPREF9989_RS04235, HMPREF9989_RS05400, HMPREF9989_RS11030, WP_002496812.1, HMPREF9989_RS07220, 979205.3.1346_22.peg, HMPREF9989_RS06810, HMPREF9989_RS09155, WP_002456016.1, HMPREF9989_RS09150, WP_002458672.1, 979205.3.936_27.peg, 979205.3.67_30.peg, 979205.3.396_33.peg, 979205.3.65_34.peg, WP_002496315.1, HMPREF9989_RS06165, WP_002496699.1, 979205.3.1345_36.peg, HMPREF9989_RS05735, WP_002496635.1, 979205.3.66_45.peg